Fructose and mannose metabolism - Bradyrhizobium sp. BWC-3-1
KEGG pathway brah00051
Organism: Bradyrhizobium sp. BWC-3-1
Projected from a reference pathway through KEGG orthologs, so not all of it need apply to this organism.
Only part of this genome's gene assignments is listed here.
Class: Metabolism > Carbohydrate metabolism

Reactions
GDP-mannose => GDP-4-dehydro-6-deoxy-D-mannose. GDP-mannose <=> GDP-4-dehydro-6-deoxy-D-mannose + H2O (R00888, EC 4.2.1.47). Catalysed by GDPmannose 4,6-dehydratase: gmd (RX329_14660), gmd (RX329_34450), gmd (RX329_36195).
D-Glyceraldehyde 3-phosphate <=> Glycerone phosphate (R01015, EC 5.3.1.1). Catalysed by triosephosphate isomerase (TIM): tpiA (RX329_21530).
